Model Exported from COBRA Toolbox (emilpaulitz/PCM): Pyruvate metabolism
Organism: an organism or community that the file does not name
25 reactions and 15 genes.

1. pyruvate:pyruvate acetaldehydetransferase (decarboxylating);, EC 2.2.1.6
   2 Pyruvate + H+, proton → 2-Acetolactate + CO2, carbon dioxide  (chloroplast)
   Genes: ATAre_2_3G43920

2. ATP:pyruvate,water phosphotransferase
   H2O, water + Adenosine 5-triphosphate + Pyruvate → Adenosine 5-monophosphate + Orthophosphate + Phosphoenolpyruvate + 2 H+, proton  (chloroplast)
   Note: Evidence and GPR from Uniprot or BRENDA

3. NTP:pyruvate O2-phosphotransferase, EC 2.7.1.40
   Phosphoenolpyruvate + 2 H+, proton + NDP → Pyruvate + Nucleoside triphosphate  (chloroplast)
   Genes: ATAre_2_1G38810 and ATAre_2_3G32100

4. pyruvate:carbon-dioxide ligase (ADP-forming)
   Adenosine 5-triphosphate + Pyruvate + Bicarbonate → Adenosine 5-diphosphate + Orthophosphate + Oxaloacetate + H+, proton  (chloroplast)
   Note: Evidence and GPR from Uniprot or BRENDA

5. (S)-malate:NADP+ oxidoreductase (reversible), EC 1.1.1.82
   NADPH + Oxaloacetate + H+, proton → NADP+ + Malate  (chloroplast)
   Genes: ATAre_2_5G56540

6. (S)-malate:NADP+ oxidoreductase, EC 1.1.1.82
   NADP+ + Malate → NADPH + Oxaloacetate + H+, proton  (chloroplast)
   Genes: ATAre_2_5G56540

7. (S)-lactate:NAD+ oxidoreductase (reversible)
   NADH + Pyruvate + 2 H+, proton → (S)-Lactate + NAD+  (chloroplast)
   Note: Evidence and GPR from Uniprot or BRENDA

8. (S)-lactate:NAD+ oxidoreductase
   (S)-Lactate + NAD+ → NADH + Pyruvate + 2 H+, proton  (chloroplast)
   Note: Evidence and GPR from Uniprot or BRENDA

9. (R)-S-Lactoylglutathione hydrolase (reversible)
   Glutathione + 2 H+, proton + (R)-Lactate → H2O, water + (R)-S-Lactoylglutathione  (chloroplast)
   Genes: ATAre_2_1G14920

10. acetyl-CoA:3-methyl-2-oxobutanoate C-acetyltransferase (thioester-hydrolysing, carboxymethyl-forming);, EC 2.3.3.13
   H2O, water + [FA0705] CoA 2:0 [Acetyl coenzyme A] + 3-Methyl-2-oxobutanoate → H+, proton + alpha-Isopropylmalate + CoA  (chloroplast)
   Genes: ATAre_2_1G27050

11. (R)-S-Lactoylglutathione hydrolase (reversible)
   Glutathione + 2 H+, proton + (R)-Lactate → H2O, water + (R)-S-Lactoylglutathione  (chloroplast)
   Genes: ATAre_2_2G30280

12. acetyl-CoA:3-methyl-2-oxobutanoate C-acetyltransferase (thioester-hydrolysing, carboxymethyl-forming);, EC 2.3.3.13
   H2O, water + [FA0705] CoA 2:0 [Acetyl coenzyme A] + 3-Methyl-2-oxobutanoate → H+, proton + alpha-Isopropylmalate + CoA  (chloroplast)
   Genes: ATAre_2_1G65880

13. NTP:pyruvate O2-phosphotransferase, EC 2.7.1.40
   Phosphoenolpyruvate + 2 H+, proton + NDP → Pyruvate + Nucleoside triphosphate  (chloroplast)
   Genes: ATAre_2_3G32100 and ATAre_2_5G51240

14. (R)-S-Lactoylglutathione methylglyoxal-lyase (isomerizing) (reversible)
   Glutathione + H+, proton + Methylglyoxal → (R)-S-Lactoylglutathione  (chloroplast)
   Genes: ATAre_2_1G59470

15. (R)-S-Lactoylglutathione hydrolase
   H2O, water + (R)-S-Lactoylglutathione → Glutathione + 2 H+, proton + (R)-Lactate  (chloroplast)
   Genes: ATAre_2_1G14920

16. (R)-S-Lactoylglutathione hydrolase
   H2O, water + (R)-S-Lactoylglutathione → Glutathione + 2 H+, proton + (R)-Lactate  (chloroplast)
   Genes: ATAre_2_2G30280

17. (R)-S-Lactoylglutathione methylglyoxal-lyase (isomerizing)
   (R)-S-Lactoylglutathione → Glutathione + H+, proton + Methylglyoxal  (chloroplast)
   Genes: ATAre_2_1G59470

18. acetyl-CoA:3-methyl-2-oxobutanoate C-acetyltransferase (thioester-hydrolysing, carboxymethyl-forming);, EC 2.3.3.13
   H2O, water + [FA0705] CoA 2:0 [Acetyl coenzyme A] + 3-Methyl-2-oxobutanoate → H+, proton + alpha-Isopropylmalate + CoA  (chloroplast)
   Genes: ATAre_2_5G29630

19. acetyl-CoA:3-methyl-2-oxobutanoate C-acetyltransferase (thioester-hydrolysing, carboxymethyl-forming);, EC 2.3.3.13
   H2O, water + [FA0705] CoA 2:0 [Acetyl coenzyme A] + 3-Methyl-2-oxobutanoate → H+, proton + alpha-Isopropylmalate + CoA  (chloroplast)
   Genes: ATAre_2_5G29640

20. 2-(alpha-Hydroxyethyl)thiamine diphosphate:lipoamide, EC 1.2.4.1
   2-(alpha-Hydroxyethyl)thiamine diphosphate + Enzyme N6-(lipoyl)lysine → ThPP, Thiamine pyrophosphate + (R)-N6-(S8-acetyldihydrolipoyl)-L-lysine residue  (chloroplast)
   Genes: ATAre_2_1G10090

21. (reversible), EC 1.2.4.1
   ThPP, Thiamine pyrophosphate + (R)-N6-(S8-acetyldihydrolipoyl)-L-lysine residue → 2-(alpha-Hydroxyethyl)thiamine diphosphate + Enzyme N6-(lipoyl)lysine  (chloroplast)
   Genes: ATAre_2_1G10090

22. 2-(alpha-Hydroxyethyl)thiamine diphosphate:lipoamide, EC 1.2.4.1
   2-(alpha-Hydroxyethyl)thiamine diphosphate + Enzyme N6-(lipoyl)lysine → ThPP, Thiamine pyrophosphate + (R)-N6-(S8-acetyldihydrolipoyl)-L-lysine residue  (chloroplast)
   Genes: ATAre_2_1G36680

23. (reversible), EC 1.2.4.1
   ThPP, Thiamine pyrophosphate + (R)-N6-(S8-acetyldihydrolipoyl)-L-lysine residue → 2-(alpha-Hydroxyethyl)thiamine diphosphate + Enzyme N6-(lipoyl)lysine  (chloroplast)
   Genes: ATAre_2_1G36680

24. 2-(alpha-Hydroxyethyl)thiamine diphosphate:lipoamide, EC 1.2.4.1
   2-(alpha-Hydroxyethyl)thiamine diphosphate + Enzyme N6-(lipoyl)lysine → ThPP, Thiamine pyrophosphate + (R)-N6-(S8-acetyldihydrolipoyl)-L-lysine residue  (chloroplast)
   Genes: ATAre_2_2G33490

25. (reversible), EC 1.2.4.1
   ThPP, Thiamine pyrophosphate + (R)-N6-(S8-acetyldihydrolipoyl)-L-lysine residue → 2-(alpha-Hydroxyethyl)thiamine diphosphate + Enzyme N6-(lipoyl)lysine  (chloroplast)
   Genes: ATAre_2_2G33490

Genes: ATAre_2_3G43920, ATAre_2_5G56540, ATAre_2_1G27050, ATAre_2_1G65880, ATAre_2_5G29630, ATAre_2_5G29640, ATAre_2_1G14920, ATAre_2_2G30280, ATAre_2_1G38810, ATAre_2_3G32100, ATAre_2_5G51240, ATAre_2_1G59470, ATAre_2_1G10090, ATAre_2_1G36680, ATAre_2_2G33490